Lysine biosynthesis in Enterococcus mundtii
Subsystem of 53346.53 (emmamglass/PATHGENN), a genome-scale metabolic model of Enterococcus mundtii. It holds 11 reactions and 19 genes.
The model file names no subsystems; reactions are grouped by the subsystem or pathway that their identifiers have in BiGG, VMH, KEGG or MetaCyc, so a group may be only a fragment of its pathway.
Identifiers like emu:EMQU_0454 are KEGG genes, often of other species, which seem to stand in for this genome's matching genes.

1. Acetyl-CoA:L-2,3,4,5-tetrahydrodipicolinate N2-acetyltransferase, EC 2.3.1.89
   tetrahydrodipicolinate + H2O + Acetyl-CoA <-> L-2-Acetamido-6-oxopimelate + CoA  (cytosol)
   Genes: emu:EMQU_0454

2. Acetyl-L,L-diaminopimelate aminotransferase, EC 2.6.1.-
   2-Oxoglutarate + N-acetyl-LL-2,6-diaminopimelate <-> L-Glutamate + L-2-Acetamido-6-oxopimelate  (cytosol)
   Genes: emu:EMQU_0458

3. 2-Aminoadipic Aminotransferase, EC 2.6.1.39
   L-2-Aminoadipate + 2-Oxoglutarate <-> 2-Oxoadipate + L-Glutamate  (cytosol)
   Genes: aar:Acear_1500 or sti:Sthe_2225

4. (S)-2,3,4,5-tetrahydropyridine-2,6-dicarboxylate:NAD(P)+ oxidoreductase, EC 1.3.1.26
   NAD + tetrahydrodipicolinate <-> Dihydrodipicolinate + NADH + H+  (cytosol)
   Genes: emu:EMQU_0453

5. (S)-2,3,4,5-tetrahydropyridine-2,6-dicarboxylate:NAD(P)+ oxidoreductase, EC 1.3.1.26
   NADP + tetrahydrodipicolinate <-> NADPH + H+ + Dihydrodipicolinate  (cytosol)
   Genes: emu:EMQU_0453

6. N-Succinyl-LL-2,6-diaminoheptanedioate amidohydrolase, EC 3.5.1.18
   N-Succinyl-L-2,6-diaminopimelate + H2O <-> Succinate + LL-2,6-Diaminopimelate  (cytosol)
   Genes: emu:EMQU_1535 or emu:EMQU_1075 or stc:str1127 or lacy:A4V08_35160

7. DAPE, EC 5.1.1.7
   LL-2,6-Diaminopimelate <-> meso-2,6-Diaminopimelate  (cytosol)
   Genes: emu:EMQU_0451

8. DAP-decarboxylase, EC 4.1.1.20
   meso-2,6-Diaminopimelate + H+ -> L-Lysine + CO2  (cytosol)
   Genes: odi:ODI_R2449 or emu:EMQU_0450 or caer:CSV91_01285

9. Udp-N-Acetylmuramoyl-L-Alanyl-D-Glutamate:(L)-Meso-2,6-Diaminoheptanedioate Gamma-Ligase (Adp-Forming), EC 6.3.2.13
   ATP + meso-2,6-Diaminopimelate + UDP-N-acetylmuramoyl-L-alanyl-D-glutamate -> UDP-N-acetylmuramoyl-L-alanyl-D-gamma-glutamyl-meso-2-6-diaminopimelate + ADP + Phosphate + H+  (cytosol)

10. UDP-N-acetylmuramoyl-L-alanyl-D-glutamyl-meso-2,6-diaminopimeloyl-D-alanyl-D-alanine synthetase, EC 6.3.2.10, 6.3.2.15
   Ala-Ala + UDP-N-acetylmuramoyl-L-alanyl-D-gamma-glutamyl-meso-2-6-diaminopimelate + ATP <-> UDP-N-acetylmuramoyl-L-alanyl-D-glutamyl-6-carboxy-L-lysyl-D-alanyl- D-alanine + ADP + Phosphate + H+  (cytosol)
   Genes: hmo:HM1_1592 or emu:EMQU_0206 or slac:SKTS_14590 or halk:CUU95_12670 or emu:EMQU_0936

11. N6-Acetyl-LL-2,6-diaminoheptanedioate amidohydrolase, EC 3.5.1.47
   N-acetyl-LL-2,6-diaminopimelate + H2O <-> LL-2,6-Diaminopimelate + Acetate  (cytosol)
   Genes: mpg:Theba_1365